Lysine degradation in Cellulosilyticum lentocellum DSM 5427
Subsystem of KBase model GCF_000178835.2, a genome-scale metabolic model of Cellulosilyticum lentocellum DSM 5427. It holds 4 reactions and 3 genes.
The model file names no subsystems; reactions are grouped by the subsystem or pathway that their identifiers have in BiGG, VMH, KEGG or MetaCyc, so a group may be only a fragment of its pathway.

1. L-lysine carboxy-lyase (cadaverine-forming), EC 4.1.1.18
   L-Lysine + H+ → CO2 + Cadaverine  (cytosol)
   Genes: CLOLE_RS07915

2. 6-Amino-2-oxohexanoate cyclation
   2-Oxo-6-aminocaproate → H2O + H+ + delta1-Piperideine-2-carboxylate  (cytosol)

3. L-Lysine 2,3-aminomutase, EC 5.4.3.2
   L-Lysine ⇌ L-beta-Lysine  (cytosol)
   Genes: CLOLE_RS17405

4. 5-Aminopentanamide amidohydrolase, EC 3.5.1.30
   H2O + 5-Aminopentanamide → NH3 + 5-Aminopentanoate  (cytosol)
   Genes: CLOLE_RS03220